Cardiolipin Biosynthesis CL(16:1(9Z)/22:5(7Z,10Z,13Z,16Z,19Z)/18:1(9Z)/16:1(9Z)) (SMP0069308, PW070321)

Organism: Mus musculus
Category: Metabolic

Summary:
Cardiolipin (CL) is an important component of the inner mitochondrial membrane where it constitutes about 20% of the total lipid composition. It is essential for the optimal function of numerous enzymes that are involved in mitochondrial energy metabolism (Wikipedia). Cardiolipin biosynthesis occurs mainly in the mitochondria, but there also exists an alternative synthesis route for CDP-diacylglycerol that takes place in the endoplasmic reticulum. This second route may supplement this pathway. All membrane-localized enzymes are coloured dark green in the image. First, dihydroxyacetone phosphate (or glycerone phosphate) from glycolysis is used by the cytosolic enzyme glycerol-3-phosphate dehydrogenase [NAD(+)] to synthesize sn-glycerol 3-phosphate. Second, the mitochondrial outer membrane enzyme glycerol-3-phosphate acyltransferase esterifies an acyl-group to the sn-1 position of sn-glycerol 3-phosphate to form 1-acyl-sn-glycerol 3-phosphate (lysophosphatidic acid or LPA). Third, the enzyme 1-acyl-sn-glycerol-3-phosphate acyltransferase converts LPA into phosphatidic acid (PA or 1,2-diacyl-sn-glycerol 3-phosphate) by esterifying an acyl-group to the sn-2 position of the glycerol backbone. PA is then transferred to the inner mitochondrial membrane to continue cardiolipin synthesis. Fourth, magnesium-dependent phosphatidate cytidylyltransferase catalyzes the conversion of PA into CDP-diacylglycerol. Fifth, CDP-diacylglycerol--glycerol-3-phosphate 3-phosphatidyltransferase synthesizes phosphatidylglycerophosphate (PGP). Sixth, phosphatidylglycerophosphatase and protein-tyrosine phosphatase dephosphorylates PGP to form phosphatidylglycerol (PG). Last, cardiolipin synthase catalyzes the synthesis of cardiolipin by transferring a phosphatidyl group from a second CDP-diacylglycerol to PG. It requires a divalent metal cation cofactor.

Reactions:
1. NADH + Dihydroxyacetone phosphate + Hydrogen Ion => NAD + Glycerol 3-phosphate; catalysed by Glycerol-3-phosphate dehydrogenase [NAD(+)], cytoplasmic (Gpd1)
2. Palmitoleyl-CoA + Glycerol 3-phosphate => Coenzyme A + LPA(16:1(9Z)/0:0); catalysed by Glycerol-3-phosphate acyltransferase 1, mitochondrial (Gpam)
3. Clupanodonoyl-CoA + LPA(16:1(9Z)/0:0) => Coenzyme A + PA(16:1(9Z)/22:5(7Z,10Z,13Z,16Z,19Z)); catalysed by 1-acyl-sn-glycerol-3-phosphate acyltransferase epsilon (Agpat5)
4. Transport: PA(16:1(9Z)/22:5(7Z,10Z,13Z,16Z,19Z)) [Mitochondrial Outer Membrane] => PA(16:1(9Z)/22:5(7Z,10Z,13Z,16Z,19Z)) [Mitochondrial Inner Membrane]
5. PA(16:1(9Z)/22:5(7Z,10Z,13Z,16Z,19Z)) + Cytidine triphosphate => Pyrophosphate + CDP-DG(16:1(9Z)/22:5(7Z,10Z,13Z,16Z,19Z)); catalysed by Phosphatidate cytidylyltransferase 2 (Cds2); EC 2.7.7.41
6. Glycerol 3-phosphate + CDP-DG(16:1(9Z)/22:5(7Z,10Z,13Z,16Z,19Z)) => Cytidine monophosphate + PGP(16:1(9Z)/22:5(7Z,10Z,13Z,16Z,19Z)); catalysed by CDP-diacylglycerol--glycerol-3-phosphate 3-phosphatidyltransferase, mitochondrial (Pgs1); EC 2.7.8.5
7. PGP(16:1(9Z)/22:5(7Z,10Z,13Z,16Z,19Z)) + Water => PG(16:1(9Z)/22:5(7Z,10Z,13Z,16Z,19Z)) + Phosphate; catalysed by Phosphatidylglycerophosphatase and protein-tyrosine phosphatase 1 (Ptpmt1)
8. CDP-DG(18:1(9Z)/16:1(9Z)) + PG(16:1(9Z)/22:5(7Z,10Z,13Z,16Z,19Z)) => CL(16:1(9Z)/22:5(7Z,10Z,13Z,16Z,19Z)/18:1(9Z)/16:1(9Z)) + Cytidine monophosphate; catalysed by Cardiolipin synthase (CMP-forming) (Crls1)

Linked pathways:
Glycolysis via Dihydroxyacetone phosphate

Proteins:
Glycerol-3-phosphate acyltransferase 1, mitochondrial (Gpam, Q61586); Phosphatidylglycerophosphatase and protein-tyrosine phosphatase 1 (Ptpmt1, Q66GT5); CDP-diacylglycerol--glycerol-3-phosphate 3-phosphatidyltransferase, mitochondrial (Pgs1, Q8BHF7); Phosphatidate cytidylyltransferase 2 (Cds2, Q99L43); 1-acyl-sn-glycerol-3-phosphate acyltransferase epsilon (Agpat5, Q9D1E8); Cardiolipin synthase (CMP-forming) (Crls1, Q80ZM8); Glycerol-3-phosphate dehydrogenase [NAD(+)], cytoplasmic (Gpd1, P13707)

Metabolites:
CDP-DG(16:1(9Z)/22:5(7Z,10Z,13Z,16Z,19Z)); CDP-DG(18:1(9Z)/16:1(9Z)); CL(16:1(9Z)/22:5(7Z,10Z,13Z,16Z,19Z)/18:1(9Z)/16:1(9Z)); Clupanodonoyl-CoA; Coenzyme A; Cytidine monophosphate; Cytidine triphosphate; Dihydroxyacetone phosphate; Glycerol 3-phosphate; Hydrogen Ion; LPA(16:1(9Z)/0:0); NAD; NADH; PA(16:1(9Z)/22:5(7Z,10Z,13Z,16Z,19Z)); PG(16:1(9Z)/22:5(7Z,10Z,13Z,16Z,19Z)); PGP(16:1(9Z)/22:5(7Z,10Z,13Z,16Z,19Z)); Palmitoleyl-CoA; Phosphate; Pyrophosphate; Water